One subsystem of Path2Models BMID000000141360, a genome-scale metabolic model of Flavobacterium columnare (strain ATCC 49512 / CIP 103533 / TG 44/87): 14 reactions and 20 genes.
The model assigns no subsystems; reactions are grouped by the KEGG pathway of their KEGG reaction, so a group may be only a fragment of its pathway. Arrows are two-way because the pipeline did not curate directions.

- H(+) + UDP-N-acetylmuramoyl-L-alanyl-D-glutamyl-6-carboxy-L-lysyl-D-alanyl-D-alanine + ADP + phosphate <-> UDP-N-acetylmuramoyl-L-alanyl-D-gamma-glutamyl-meso-2,6-diaminoheptanedioate(4-) + ATP + D-alanyl-D-alanine in the intracellular. UDP-N-acetylmuramoyl-L-alanyl-D-glutamyl-meso-2,6-diaminoheptanedioate:D-alanyl-D-alanine ligase(ADP-forming) (EC 6.3.2.10, 6.3.2.15), encoded by FCOL_10900 or MetaCyc_GHZN_282_MONOMER or MetaCyc_GHZN_2214_MONOMER.
- H(+) + D-alanyl-D-alanine + ADP + phosphate <-> 2 D-alanine zwitterion + ATP in the intracellular. D-alanine:D-alanine ligase (ADP-forming) (EC 6.3.2.4), encoded by FCOL_06905 or MetaCyc_GHZN_1395_MONOMER.
- H(+) + ADP + UDP-N-acetyl-alpha-D-muramoyl-L-alanyl-gamma-D-glutamyl-L-lysyl-D-alanyl-D-alanine + phosphate <-> ATP + D-alanyl-D-alanine + UDP-N-acetylmuramoyl-L-alanyl-D-gamma-glutamyl-L-lysine(3-) in the intracellular. UDP-N-acetylmuramoyl-L-alanyl-D-glutamyl-L-lysine:alanyl-D-alanine ligase (ADP-forming) (EC 6.3.2.10), encoded by FCOL_10900.
- H(+) + UDP-N-acetylmuramoyl-L-alanyl-D-gamma-glutamyl-meso-2,6-diaminoheptanedioate(4-) + ADP + phosphate <-> ATP + meso-2,6-diaminopimelic acid dizwitterion + UDP-N-acetylmuramoyl-L-alanyl-D-glutamate(4-) in the intracellular. UDP-N-acetylmuramoyl-L-alanyl-D-glutamate:(L)-meso-2,6-diaminoheptanedioate gamma-ligase (ADP-forming) (EC 6.3.2.13), encoded by FCOL_03855 or MetaCyc_GHZN_787_MONOMER.
- H(+) + ADP + phosphate + UDP-N-acetylmuramoyl-L-alanyl-D-glutamate(4-) <-> UDP-N-acetylmuramoyl-L-alaninate(3-) + ATP + D-glutamate in the intracellular. UDP-N-acetylmuramoyl-L-alanine:D-glutamate ligase(ADP-forming) (EC 6.3.2.9), encoded by FCOL_03845 or MetaCyc_GHZN_785_MONOMER.
- H(+) + UDP-N-acetylmuramoyl-L-alaninate(3-) + ADP + phosphate <-> ATP + L-alanine zwitterion + UDP-N-acetyl-alpha-D-muramate in the intracellular. UDP-N-acetylmuramate:L-alanine ligase (ADP-forming) (EC 6.3.2.8), encoded by FCOL_03830 or MetaCyc_GHZN_782_MONOMER.
- H(+) + NADH(2-) + UDP-N-acetyl-3-O-(1-carboxylatovinyl)-alpha-D-glucosamine <-> UDP-N-acetyl-alpha-D-muramate + NAD(+) in the intracellular. UDP-N-acetylmuramate:NADP+ oxidoreductase (EC 1.1.1.158), encoded by FCOL_12300.
- H(+) + UDP-N-acetyl-3-O-(1-carboxylatovinyl)-alpha-D-glucosamine + NADPH <-> NADP(+) + UDP-N-acetyl-alpha-D-muramate in the intracellular. UDP-N-acetylmuramate:NADP+ oxidoreductase (EC 1.1.1.158), encoded by FCOL_12300 or MetaCyc_GHZN_2493_MONOMER.
- H2O + Undecaprenyl diphosphate <-> H(+) + ditrans,octacis-undecaprenyl phosphate + phosphate in the intracellular. undecaprenyl-diphosphate phosphohydrolase (EC 3.6.1.27), encoded by FCOL_08920.
- undecaprenyldiphosphonato-N-acetylmuramoyl-L-alanyl-D-gamma-glutamyl-L-lysyl-D-alanyl-D-alanine + UMP(2-) <-> UDP-N-acetyl-alpha-D-muramoyl-L-alanyl-gamma-D-glutamyl-L-lysyl-D-alanyl-D-alanine + ditrans,octacis-undecaprenyl phosphate in the intracellular. UDPMurAc(oyl-L-Ala-D-gamma-Glu-L-Lys-D-Ala-D-Ala):undecaprenyl-phosphate phospho-N-acetylmuramoyl-pentapeptide-transferase (EC 2.7.8.13), encoded by FCOL_03850.
- UDP-N-acetylmuramoyl-L-alanyl-D-glutamyl-6-carboxy-L-lysyl-D-alanyl-D-alanine + ditrans,octacis-undecaprenyl phosphate <-> N-acetylmuramoyl-L-alanyl-D-glutamyl-meso-2,6-diaminopimelyl-D-alanyl-D-alanine-diphosphoundecaprenol + UMP(2-) in the intracellular. UDP-N-acetylmuramoyl-L-alanyl-gamma-D-glutamyl-meso-2,6-diaminopimeloyl-D-alanyl-D-alanine:undecaprenyl-phosphate phospho-N-acetylmuramoyl-pentapeptide-transferase (EC 2.7.8.13), encoded by FCOL_03850 or MetaCyc_GHZN_786_MONOMER.
- H(+) + N-acetylmuramoyl-L-alanyl-D-glutamyl-meso-2,6-diaminopimelyl-D-alanyl-D-alanine-diphosphoundecaprenyl-N-acetylglucosamine + UDP <-> N-acetylmuramoyl-L-alanyl-D-glutamyl-meso-2,6-diaminopimelyl-D-alanyl-D-alanine-diphosphoundecaprenol + UDP-N-acetyl-alpha-D-glucosamine(2-) in the intracellular. UDP-N-acetyl-D-glucosamine:undecaprenyl-diphospho-N-acetylmuramoyl-L-alanyl-gamma-D-glutamyl-meso-2,6-diaminopimeloyl-D-alanyl-D-alanine 4-beta-N-acetylglucosaminlytransferase (EC 2.4.1.227), encoded by FCOL_03835 or MetaCyc_GHZN_783_MONOMER.
- UDP-N-acetyl-alpha-D-glucosamine(2-) + phosphoenolpyruvate <-> UDP-N-acetyl-3-O-(1-carboxylatovinyl)-alpha-D-glucosamine + phosphate in the intracellular. Phosphoenolpyruvate:UDP-N-acetyl-D-glucosamine 1-carboxyvinyl-transferase (EC 2.5.1.7), encoded by FCOL_04825 or MetaCyc_GHZN_979_MONOMER.
- H(+) + undecaprenyldiphosphonato-N-acetyl-(N-acetylglucosaminyl)muramoyl-L-alanyl-gamma-D-glutamyl-L-lysyl-D-alanyl-D-alanine + UDP <-> undecaprenyldiphosphonato-N-acetylmuramoyl-L-alanyl-D-gamma-glutamyl-L-lysyl-D-alanyl-D-alanine + UDP-N-acetyl-alpha-D-glucosamine(2-) in the intracellular. UDP-N-acetyl-D-glucosamine:N-acetyl-alpha-D-muramyl(oyl-L-Ala-gamma-D-Glu-L-Lys-D-Ala-D-Ala)-diphosphoundecaprenol 4-beta-N-acetylglucosaminlytransferase (EC 2.4.1.227), encoded by FCOL_03835 or MetaCyc_GHZN_783_MONOMER.

Genes: FCOL_10900, MetaCyc_GHZN_282_MONOMER, MetaCyc_GHZN_2214_MONOMER, FCOL_03855, MetaCyc_GHZN_787_MONOMER, FCOL_03830, MetaCyc_GHZN_782_MONOMER, FCOL_03845, MetaCyc_GHZN_785_MONOMER, FCOL_06905, MetaCyc_GHZN_1395_MONOMER, FCOL_04825, MetaCyc_GHZN_979_MONOMER, FCOL_12300, MetaCyc_GHZN_2493_MONOMER, FCOL_08920, FCOL_03835, MetaCyc_GHZN_783_MONOMER, FCOL_03850, MetaCyc_GHZN_786_MONOMER

Subsystem: Peptidoglycan biosynthesis